Cardiolipin Biosynthesis CL(18:0/18:0/18:1(11Z)/16:1(9Z)) (SMP0069479, PW070492)

Organism: Mus musculus
Category: Metabolic

Description
Cardiolipin (CL) is an important component of the inner mitochondrial membrane where it constitutes about 20% of the total lipid composition. It is essential for the optimal function of numerous enzymes that are involved in mitochondrial energy metabolism (Wikipedia). Cardiolipin biosynthesis occurs mainly in the mitochondria, but there also exists an alternative synthesis route for CDP-diacylglycerol that takes place in the endoplasmic reticulum. This second route may supplement this pathway. All membrane-localized enzymes are coloured dark green in the image. First, dihydroxyacetone phosphate (or glycerone phosphate) from glycolysis is used by the cytosolic enzyme glycerol-3-phosphate dehydrogenase [NAD(+)] to synthesize sn-glycerol 3-phosphate. Second, the mitochondrial outer membrane enzyme glycerol-3-phosphate acyltransferase esterifies an acyl-group to the sn-1 position of sn-glycerol 3-phosphate to form 1-acyl-sn-glycerol 3-phosphate (lysophosphatidic acid or LPA). Third, the enzyme 1-acyl-sn-glycerol-3-phosphate acyltransferase converts LPA into phosphatidic acid (PA or 1,2-diacyl-sn-glycerol 3-phosphate) by esterifying an acyl-group to the sn-2 position of the glycerol backbone. PA is then transferred to the inner mitochondrial membrane to continue cardiolipin synthesis. Fourth, magnesium-dependent phosphatidate cytidylyltransferase catalyzes the conversion of PA into CDP-diacylglycerol. Fifth, CDP-diacylglycerol--glycerol-3-phosphate 3-phosphatidyltransferase synthesizes phosphatidylglycerophosphate (PGP). Sixth, phosphatidylglycerophosphatase and protein-tyrosine phosphatase dephosphorylates PGP to form phosphatidylglycerol (PG). Last, cardiolipin synthase catalyzes the synthesis of cardiolipin by transferring a phosphatidyl group from a second CDP-diacylglycerol to PG. It requires a divalent metal cation cofactor.

Reactions and transport
1. NADH + Dihydroxyacetone phosphate + Hydrogen Ion => NAD + Glycerol 3-phosphate; enzyme: Glycerol-3-phosphate dehydrogenase [NAD(+)], cytoplasmic (Gpd1)
2. Stearoyl-CoA + Glycerol 3-phosphate => Coenzyme A + LPA(18:0/0:0); enzyme: Glycerol-3-phosphate acyltransferase 1, mitochondrial (Gpam)
3. Stearoyl-CoA + LPA(18:0/0:0) => Coenzyme A + PA(18:0/18:0); enzyme: 1-acyl-sn-glycerol-3-phosphate acyltransferase epsilon (Agpat5)
4. Transport: PA(18:0/18:0) [Mitochondrial Outer Membrane] => PA(18:0/18:0) [Mitochondrial Inner Membrane]
5. Cytidine triphosphate + PA(18:0/18:0) => Pyrophosphate + CDP-DG(18:0/18:0); enzyme: Phosphatidate cytidylyltransferase 2 (Cds2); EC 2.7.7.41
6. CDP-DG(18:0/18:0) + Glycerol 3-phosphate => Cytidine monophosphate + PGP(18:0/18:0); enzyme: CDP-diacylglycerol--glycerol-3-phosphate 3-phosphatidyltransferase, mitochondrial (Pgs1); EC 2.7.8.5
7. Water + PGP(18:0/18:0) => PG(18:0/18:0) + Phosphate; enzyme: Phosphatidylglycerophosphatase and protein-tyrosine phosphatase 1 (Ptpmt1)
8. PG(18:0/18:0) + CDP-DG(18:1(11Z)/16:1(9Z)) => Cytidine monophosphate + CL(18:0/18:0/18:1(11Z)/16:1(9Z)); enzyme: Cardiolipin synthase (CMP-forming) (Crls1)

Linked pathways
Glycolysis via Dihydroxyacetone phosphate

Proteins
Glycerol-3-phosphate acyltransferase 1, mitochondrial (Gpam, Q61586); Phosphatidylglycerophosphatase and protein-tyrosine phosphatase 1 (Ptpmt1, Q66GT5); CDP-diacylglycerol--glycerol-3-phosphate 3-phosphatidyltransferase, mitochondrial (Pgs1, Q8BHF7); Phosphatidate cytidylyltransferase 2 (Cds2, Q99L43); 1-acyl-sn-glycerol-3-phosphate acyltransferase epsilon (Agpat5, Q9D1E8); Cardiolipin synthase (CMP-forming) (Crls1, Q80ZM8); Glycerol-3-phosphate dehydrogenase [NAD(+)], cytoplasmic (Gpd1, P13707)

Metabolites
CDP-DG(18:0/18:0); CDP-DG(18:1(11Z)/16:1(9Z)); CL(18:0/18:0/18:1(11Z)/16:1(9Z)); Coenzyme A; Cytidine monophosphate; Cytidine triphosphate; Dihydroxyacetone phosphate; Glycerol 3-phosphate; Hydrogen Ion; LPA(18:0/0:0); NAD; NADH; PA(18:0/18:0); PG(18:0/18:0); PGP(18:0/18:0); Phosphate; Pyrophosphate; Stearoyl-CoA; Water